One subsystem of Acetobacter_aceti_SEED_model (sandialabs/RetSynth), a genome-scale metabolic model of Acetobacter aceti: 3 reactions.
The model file names no subsystems; reactions are grouped by the subsystem or pathway that their identifiers have in BiGG, VMH, KEGG or MetaCyc, so a group may be only a fragment of its pathway.

1. rxn03012, EC 3.5.99.-
   L-2-Amino-6-oxopimelate -> H+ + H2O + tetrahydrodipicolinate  (cytosol_0)
   Genes: unknown gene

2. UDP-N-acetylmuramoyl-L-alanyl-D-glutamate:meso-2,6-, EC 6.3.2.13
   ATP + UDP-N-acetylmuramoyl-L-alanyl-D-glutamate + meso-2,6-Diaminopimelate -> H+ + Phosphate + UDP-N-acetylmuramoyl-L-alanyl-D-gamma-glutamyl-meso-2-6-diaminopimelate + ADP  (cytosol_0)
   Genes: unknown gene

3. UDP-N-acetylmuramoyl-L-alanyl-D-glutamyl-meso-2,6-, EC 6.3.2.10
   ATP + UDP-N-acetylmuramoyl-L-alanyl-D-gamma-glutamyl-meso-2-6-diaminopimelate + Ala-Ala -> H+ + Phosphate + ADP + UDP-N-acetylmuramoyl-L-alanyl-D-glutamyl-6-carboxy-L-lysyl-D-alanyl- D-alanine  (cytosol_0)
   Genes: unknown gene

Subsystem: Lysine biosynthesis